A KEGG organism pathway
Organism: Brevibacillus sp. HD3.3A (Prokaryotes > Bacteria > Bacilli > Brevibacillus)
The steps and any description are KEGG's general ones. This genome's genes are matched to them by orthology.
Only part of this genome's gene assignments is listed here.

Genes
  flgB (HP435_16975): flagellar basal-body rod protein FlgB [K02387]
  flgC (HP435_16970): flagellar basal-body rod protein FlgC [K02388]
  flgK (HP435_26150): flagellar hook-associated protein 1 [K02396]
  flgL (HP435_26145): flagellar hook-associated protein 3 FlgL [K02397]
  flgM (HP435_26160): negative regulator of flagellin synthesis FlgM [K02398]
  flhA (HP435_16865): flagellar biosynthesis protein FlhA [K02400]
  flhB (HP435_16870): flagellar biosynthesis protein FlhB [K02401]
  HP435_26125: flagellin [K02406]
  fliD (HP435_19670): flagellar hook-associated protein 2 [K02407]
  fliD (HP435_26060): flagellar hook-associated protein 2 [K02407]
  fliE (HP435_16965): flagellar hook-basal body complex protein FliE [K02408]
  fliF (HP435_16960): flagellar M-ring protein FliF [K02409]
  fliG (HP435_16955): flagellar motor switch protein FliG [K02410]
  fliI (HP435_16945): flagellum-specific ATP synthase [K02412; EC 7.4.2.8]
  fliJ (HP435_16940): flagellar protein FliJ [K02413]
  fliM (HP435_16905): flagellar motor switch protein FliM [K02416]
  fliY (HP435_16900): flagellar motor switch protein FliN [K02417]
  fliP (HP435_16885): flagellar biosynthesis protein FliP [K02419]
  fliQ (HP435_16880): flagellar biosynthesis protein FliQ [K02420]
  fliR (HP435_16875): flagellar biosynthesis protein FliR [K02421]
  fliS (HP435_26055): flagellar secretion chaperone FliS [K02422]
  motB (HP435_04570): flagellar motor protein MotB [K02557]
  rpoN (HP435_25675): RNA polymerase sigma-54 factor [K03092]

This pathway is Flagellar assembly - Brevibacillus sp. HD3.3A.
KEGG pathway breh02040
Class: Cellular Processes > Cell motility
